Alanine, aspartate and glutamate metabolism in Ehrlichia ruminantium (strain Welgevonden)
Subsystem of Path2Models BMID000000140811, a genome-scale metabolic model of Ehrlichia ruminantium (strain Welgevonden). It holds 17 reactions and 13 genes.
The model assigns no subsystems; reactions are grouped by the KEGG pathway of their KEGG reaction, so a group may be only a fragment of its pathway. Arrows are two-way because the pipeline did not curate directions.

reaction | equation | compartment | EC | gene rule | PMID
5-phosphoribosylamine:diphosphate phospho-alpha-D-ribosyltransferase (glutamate-amidating) | H2O + L-glutamine zwitterion + 5-phosphoribosyl diphosphate ⇌ diphosphate(3-) + 5-phosphonato-D-ribosylaminium(1-) + L-glutamate | intracellular | 2.4.2.14 | purF [Erum0900] | -
hydrogen-carbonate:L-glutamine amido-ligase (ADP-forming, carbamate-phosphorylating) | H2O + 2 ATP + L-glutamine zwitterion + bicarbonate ⇌ 2 H(+) + carbamoyl phosphate(2-) + 2 ADP + L-glutamate + phosphate | intracellular | 6.3.5.5 | carA [Erum5170] or carB [Erum6310] | -
carbamoyl-phosphate:L-aspartate carbamoyltransferase | H(+) + N-carbamoyl-L-aspartate(2-) + phosphate ⇌ carbamoyl phosphate(2-) + L-aspartate(1-) | intracellular | 2.1.3.2 | ERUM_RS02330 [Erum4250] | -
IMP:L-aspartate ligase (GDP-forming) | H(+) + IMP(2-) + L-aspartate(1-) + GTP ⇌ 2 H(+) + GDP(2-) + N(6)-(1,2-dicarboxylatoethyl)-AMP(4-) + phosphate | intracellular | 6.3.4.4 | ERUM_RS03060 [Erum5630] | -
N6-(1,2-dicarboxyethyl)AMP AMP-lyase (fumarate-forming) | AMP + fumarate(2-) ⇌ N(6)-(1,2-dicarboxylatoethyl)-AMP(4-) | intracellular | 4.3.2.2 | purB [Erum2460] | -
L-Aspartate:2-oxoglutarate aminotransferase | oxaloacetate + L-glutamate ⇌ 2-oxoglutarate + L-aspartate(1-) | intracellular | 2.6.1.1 | ERUM_RS01900 [Erum3490] | -
L-glutamate:NAD+ oxidoreductase (deaminating) | H2O + NAD(+) + L-glutamate ⇌ H(+) + NADH(2-) + NH4(+) + 2-oxoglutarate | intracellular | 1.4.1.2, 1.4.1.3, 1.4.1.4 | ERUM_RS01760 [Erum3230] or ERUM_RS01900 [Erum3490] | -
L-glutamate:NAD+ oxidoreductase (transaminating) | H(+) + NADH(2-) + 2-oxoglutarate + L-glutamine zwitterion ⇌ NAD(+) + 2 L-glutamate | intracellular | 1.4.1.14 | ERUM_RS01760 [Erum3230] or ERUM_RS01900 [Erum3490] | -
L-Glutamate:ammonia ligase (ADP-forming) | H(+) + L-glutamine zwitterion + ADP + phosphate ⇌ NH4(+) + ATP + L-glutamate | intracellular | 6.3.1.2 | glnA [Erum0610] or ERUM_RS00805 [Erum1480] | -
(S)-1-pyrroline-5-carboxylate:NAD+ oxidoreductase | 2 H2O + (S)-1-pyrroline-5-carboxylate + NAD(+) ⇌ H(+) + NADH(2-) + L-glutamate | intracellular | 1.5.1.-, 1.5.1.12 | putA [Erum3850] | -
(S)-1-pyrroline-5-carboxylate:NADP+ oxidoreductase | 2 H2O + (S)-1-pyrroline-5-carboxylate + NADP(+) ⇌ H(+) + NADPH + L-glutamate | intracellular | 1.5.1.12 | putA [Erum3850] | -
L-Glutamine amidohydrolase | H2O + L-glutamine zwitterion ⇌ NH4(+) + L-glutamate | intracellular | 1.4.1.13, 1.4.7.1, 3.5.1.2, 3.5.1.38, 4.3.3.6, 6.3.5.4, 6.3.5.5 | glnA [Erum0610] or ERUM_RS00805 [Erum1480] | -
L-Glutamate:NADP+ oxidoreductase (transaminating) | H(+) + 2-oxoglutarate + L-glutamine zwitterion + NADPH ⇌ NADP(+) + 2 L-glutamate | intracellular | 1.4.1.13 | ERUM_RS01760 [Erum3230] or ERUM_RS01900 [Erum3490] | -
L-Glutamate:NADP+ oxidoreductase (deaminating) | H2O + NADP(+) + L-glutamate ⇌ H(+) + NH4(+) + 2-oxoglutarate + NADPH | intracellular | 1.4.1.13, 1.4.1.2, 1.4.1.3, 1.4.1.4 | ERUM_RS01760 [Erum3230] or ERUM_RS01900 [Erum3490] | -
L-Alanine:2-oxoglutarate aminotransferase | pyruvate + L-glutamate ⇌ 2-oxoglutarate + L-alanine zwitterion | intracellular | 2.6.1.2 | ERUM_RS01900 [Erum3490] | -
L-Citrulline:L-aspartate ligase (AMP-forming) | H(+) + diphosphate(3-) + AMP + (N(omega)-L-arginino)succinate(1-) ⇌ L-citrulline zwitterion + ATP + L-aspartate(1-) | intracellular | 6.3.4.5 | ERUM_RS02060 [Erum3770] | -
2-(Nomega-L-arginino)succinate arginine-lyase (fumarate-forming) | L-argininium(1+) + fumarate(2-) ⇌ (N(omega)-L-arginino)succinate(1-) | intracellular | 4.3.2.1 | argH [Erum1830] | -